Lactobacillus murinus DSM 20452 = NBRC 14221 (Tjmoutinho/Lactobacillus): Pyrimidine metabolism
Organism: Ligilactobacillus murinus DSM 20452 = NBRC 14221
41 reactions and 35 genes.
The model file names no subsystems; reactions are grouped by the subsystem or pathway that their identifiers have in BiGG, VMH, KEGG or MetaCyc, so a group may be only a fragment of its pathway.

- ATP + CMP + H+ ⇌ ADP + CDP in the cytosol. ATP:CMP phosphotransferase (EC 2.7.4.14, 2.7.4.25), encoded by 1423772_._4_._peg_._1067.
- CDP + trdrd → H2O + dCDP + trdox in the cytosol. 2'-Deoxycytidine diphosphate:oxidized-thioredoxin 2'-oxidoreductase (EC 1.17.4.1), encoded by 1423772_._4_._peg_._476 and 1423772_._4_._peg_._477 and 1423772_._4_._peg_._478.
- ATP + dCDP ⇌ ADP + dCTP in the cytosol. ATP:dCDP phosphotransferase (EC 2.7.4.6), encoded by 1423772_._4_._peg_._1570.
- ATP + H+ + dCMP ⇌ ADP + dCDP in the cytosol. ATP:dCMP phosphotransferase (EC 2.7.4.14, 2.7.4.25), encoded by 1423772_._4_._peg_._1067.
- NADPH + H+ + trdox ⇌ NADP + trdrd in the cytosol. NADPH:oxidized-thioredoxin oxidoreductase (EC 1.6.4.5, 1.8.1.9), encoded by 1423772_._4_._peg_._1265 or 1423772_._4_._peg_._2015 or 1423772_._4_._peg_._685.
- CTP + trdrd → H2O + dCTP + trdox in the cytosol. 2'-Deoxyuridine 5'-triphosphate:oxydized-thioredoxin 2'-oxidoreductase (EC 1.17.4.2), encoded by 1423772_._4_._peg_._1742.
- UTP + trdrd → H2O + dUTP + trdox in the cytosol. 2'-Deoxyuridine 5'-triphosphate:oxydized-thioredoxin 2'-oxidoreductase (EC 1.17.4.2), encoded by 1423772_._4_._peg_._1742.
- ATP + dUDP ⇌ ADP + dUTP in the cytosol. ATP:dUDP phosphotransferase (EC 2.7.4.6), encoded by 1423772_._4_._peg_._1570.
- H2O + dUTP → PPi + 2 H+ + dUMP in the cytosol. dUTP nucleotidohydrolase (EC 3.6.1.19, 3.6.1.23), encoded by 1423772_._4_._peg_._1604 or 1423772_._4_._peg_._1450.
- ATP + Deoxyuridine ⇌ ADP + H+ + dUMP in the cytosol. ATP:deoxyuridine 5'-phosphotransferase (EC 2.7.1.21), encoded by 1423772_._4_._peg_._1119.
- ATP + H+ + dUMP ⇌ ADP + dUDP in the cytosol. ATP:dUMP phosphotransferase (EC 2.7.4.4, 2.7.4.9), encoded by 1423772_._4_._peg_._29.
- 5-10-Methylenetetrahydrofolate + dUMP → dTMP + Dihydrofolate in the cytosol. 5,10-Methylenetetrahydrofolate:dUMP C-methyltransferase (EC 2.1.1.45), encoded by 1423772_._4_._peg_._415.
- ATP + Thymidine ⇌ ADP + H+ + dTMP in the cytosol. ATP:thymidine 5'-phosphotransferase (EC 2.7.1.21), encoded by 1423772_._4_._peg_._1119.
- ATP + H+ + dTMP ⇌ ADP + dTDP in the cytosol. ATP:dTMP phosphotransferase (EC 2.7.4.12, 2.7.4.13, 2.7.4.9), encoded by 1423772_._4_._peg_._717.
- ATP + dTDP ⇌ ADP + TTP in the cytosol. ATP:dTDP phosphotransferase (EC 2.7.4.6), encoded by 1423772_._4_._peg_._1570.
- UDP + trdrd → H2O + dUDP + trdox in the cytosol. 2'-Deoxyuridine 5'-diphosphate:oxidized-thioredoxin 2'-oxidoreductase (EC 1.17.4.1), encoded by 1423772_._4_._peg_._476 and 1423772_._4_._peg_._477 and 1423772_._4_._peg_._478.
- ATP + CDP ⇌ ADP + CTP in the cytosol. ATP:CDP phosphotransferase (EC 2.7.4.6), encoded by 1423772_._4_._peg_._1570.
- ATP + NH3 + UTP ⇌ ADP + Phosphate + CTP + 2 H+ in the cytosol. UTP:ammonia ligase(ADP-forming) (EC 6.3.4.2), encoded by 1423772_._4_._peg_._773 or 1423772_._4_._peg_._791.
- H2O + H+ + dCMP → NH3 + dUMP in the cytosol. dCMP aminohydrolase (EC 3.5.4.12), encoded by 1423772_._4_._peg_._106.
- PRPP + Orotate → PPi + H+ + Orotidylic acid in the cytosol. Orotidine-5'-phosphate:diphosphate phospho-alpha-D-ribosyl-transferase (EC 2.4.2.10), encoded by 1423772_._4_._peg_._362 or 1423772_._4_._peg_._1306.
- H+ + Orotidylic acid → CO2 + UMP in the cytosol. orotidine-5'-phosphate carboxy-lyase (UMP-forming) (EC 4.1.1.23), encoded by 1423772_._4_._peg_._363.
- GTP + Uridine ⇌ GDP + H+ + UMP in the cytosol. GTP:uridine 5'-phosphotransferase (EC 2.7.1.48), encoded by 1423772_._4_._peg_._1508.
- ATP + H+ + UMP ⇌ ADP + UDP in the cytosol. ATP:UMP phosphotransferase (EC 2.7.4.14, 2.7.4.22, 2.7.4.4), encoded by 1423772_._4_._peg_._551 or 1423772_._4_._peg_._29.
- ATP + Uridine ⇌ ADP + H+ + UMP in the cytosol. ATP:uridine 5'-phosphotransferase (EC 2.7.1.48), encoded by 1423772_._4_._peg_._1508.
- ITP + Uridine ⇌ H+ + IDP + UMP in the cytosol. ITP:uridine 5'-phosphotransferase (EC 2.7.1.48), encoded by 1423772_._4_._peg_._1508.
- ITP + Cytidine ⇌ CMP + H+ + IDP in the cytosol. ITP:cytidine 5'-phosphotransferase (EC 2.7.1.48), encoded by 1423772_._4_._peg_._1067.
- H2O + S-Dihydroorotate ⇌ H+ + N-Carbamoyl-L-aspartate in the cytosol. (S)-Dihydroorotate amidohydrolase (EC 3.5.2.3), encoded by 1423772_._4_._peg_._367.
- GTP + Cytidine ⇌ GDP + CMP + H+ in the cytosol. GTP:cytidine 5'-phosphotransferase (EC 2.7.1.-, 2.7.1.48), encoded by 1423772_._4_._peg_._1508.
- H2O + 2 ATP + L-Glutamine + H2CO3 → 2 ADP + Phosphate + L-Glutamate + 2 H+ + Carbamoylphosphate in the cytosol. hydrogen-carbonate:L-glutamine amido-ligase (ADP-forming, carbamate-phosphorylating) (EC 6.3.5.5), encoded by 1423772_._4_._peg_._365 and 1423772_._4_._peg_._366.
- L-Aspartate + Carbamoylphosphate → Phosphate + H+ + N-Carbamoyl-L-aspartate in the cytosol. Carbamoyl-phosphate:L-aspartate carbamoyltransferase (EC 2.1.3.2), encoded by 1423772_._4_._peg_._368.
- ATP + Cytidine ⇌ ADP + CMP + H+ in the cytosol. ATP:cytidine 5'-phosphotransferase (EC 2.7.1.-, 2.7.1.213, 2.7.1.48), encoded by 1423772_._4_._peg_._1508.
- H2O + H+ + Deoxycytidine → NH3 + Deoxyuridine in the cytosol. Deoxycytidine aminohydrolase (EC 3.5.4.14, 3.5.4.5), encoded by 1423772_._4_._peg_._1039.
- Phosphate + Deoxyuridine ⇌ Uracil + deoxyribose-1-phosphate in the cytosol. deoxyuridine:orthophosphate 2-deoxy-D-ribosyltransferase (EC 2.4.2.1, 2.4.2.23, 2.4.2.3), encoded by 1423772_._4_._peg_._925 or 1423772_._4_._peg_._924.
- Uracil + ribose-5-phosphate → H2O + Pseudouridine 5'-phosphate in the cytosol. uracil hydro-lyase (adding D-ribose 5-phosphate;pseudouridine-5'-phosphate-forming) (EC 3.2.-.-, 4.2.1.70), encoded by 1423772_._4_._peg_._1061 and 1423772_._4_._peg_._222 and 1423772_._4_._peg_._895.
- Uracil + PRPP → PPi + H+ + UMP in the cytosol. UMP:diphosphate phospho-alpha-D-ribosyltransferase (EC 2.4.2.9), encoded by 1423772_._4_._peg_._1123 and 1423772_._4_._peg_._370.
- Phosphate + Uridine ⇌ Uracil + Ribose 1-phosphate in the cytosol. Uridine:phosphate alpha-D-ribosyltransferase (EC 2.4.2.2, 2.4.2.3), encoded by 1423772_._4_._peg_._924.
- Phosphate + Cytidine ⇌ Cytosine + Ribose 1-phosphate in the cytosol. Cytidine:orthophosphate alpha-D-ribosyltransferase (EC 2.4.2.2), encoded by 1423772_._4_._peg_._924.
- H2O + H+ + Cytidine → NH3 + Uridine in the cytosol. Cytidine aminohydrolase (EC 3.5.4.5), encoded by 1423772_._4_._peg_._1039.
- ATP + UDP ⇌ ADP + UTP in the cytosol. ATP:UDP phosphotransferase (EC 2.7.4.6), encoded by 1423772_._4_._peg_._1570.
- H2O + ATP + L-Glutamine + UTP → ADP + Phosphate + L-Glutamate + CTP + 2 H+ in the cytosol. UTP:L-glutamine amido-ligase (ADP-forming) (EC 6.3.4.2), encoded by 1423772_._4_._peg_._773 or 1423772_._4_._peg_._791.
- UTP + Cytidine ⇌ UDP + CMP + H+ in the cytosol. UTP:cytidine 5'-phosphotransferase (EC 2.7.1.48), encoded by 1423772_._4_._peg_._1508.

Genes: 1423772_._4_._peg_._1067, 1423772_._4_._peg_._1570, 1423772_._4_._peg_._1742, 1423772_._4_._peg_._363, 1423772_._4_._peg_._106, 1423772_._4_._peg_._362, 1423772_._4_._peg_._1306, 1423772_._4_._peg_._367, 1423772_._4_._peg_._1508, 1423772_._4_._peg_._1119, 1423772_._4_._peg_._1061, 1423772_._4_._peg_._222, 1423772_._4_._peg_._895, 1423772_._4_._peg_._1123, 1423772_._4_._peg_._370, 1423772_._4_._peg_._773, 1423772_._4_._peg_._791, 1423772_._4_._peg_._368, 1423772_._4_._peg_._365, 1423772_._4_._peg_._366, 1423772_._4_._peg_._924, 1423772_._4_._peg_._29, 1423772_._4_._peg_._1039, 1423772_._4_._peg_._476, 1423772_._4_._peg_._477, 1423772_._4_._peg_._478, 1423772_._4_._peg_._551, 1423772_._4_._peg_._925, 1423772_._4_._peg_._1604, 1423772_._4_._peg_._1450, 1423772_._4_._peg_._717, 1423772_._4_._peg_._1265, 1423772_._4_._peg_._2015, 1423772_._4_._peg_._685, 1423772_._4_._peg_._415